One subsystem of 2420310.3 (emmamglass/PATHGENN), a genome-scale metabolic model of Streptococcus sp. FDAARGOS_522: 5 reactions and 1 gene.
The model file names no subsystems; reactions are grouped by the subsystem or pathway that their identifiers have in BiGG, VMH, KEGG or MetaCyc, so a group may be only a fragment of its pathway.
The model names genes by KEGG entries, such as sfd:USDA257_c54430. These are probably homologs, not this organism's own genes.

1. 4-fluorobenzoate,NADH:oxygen oxidoreductase (1,2-hydroxylating), EC 1.14.12.10
   4-Fluorobenzoate + NADH + O2 + H+ <-> 4-Fluorocyclohexadiene-cis,cis-1,2-diol-1-carboxylate + NAD  (cytosol)
   Genes: sfd:USDA257_c54430

2. 2-fluorobenzoate,NADH:oxygen oxidoreductase (1,2-hydroxylating), EC 1.14.12.10
   2-Fluorobenzoate + NADH + O2 + H+ <-> 2-Fluorocyclohexadiene-cis,cis-1,2-diol-1-carboxylate + NAD  (cytosol)
   Genes: sfd:USDA257_c54430

3. 3-fluorobenzoate,NADH:oxygen oxidoreductase (1,2-hydroxylating), EC 1.14.12.10
   3-Fluorobenzoate + NADH + O2 + H+ <-> 3-Fluorocyclohexadiene-cis,cis-1,2-diol-1-carboxylate + NAD  (cytosol)
   Genes: sfd:USDA257_c54430

4. 2-fluorobenzoate,NADH:oxygen oxidoreductase (1,2-hydroxylating), EC 1.14.12.10
   NADH + O2 + H+ + 2-Fluorobenzoate <-> 6-Fluorocyclohexadiene-cis,cis-1,2-diol-1-carboxylate + NAD  (cytosol)
   Genes: sfd:USDA257_c54430

5. 3-fluorobenzoate,NADH:oxygen oxidoreductase (1,2-hydroxylating), EC 1.14.12.10
   NADH + O2 + H+ + 3-Fluorobenzoate <-> 5-Fluorocyclohexadiene-cis,cis-1,2-diol-1-carboxylate + NAD  (cytosol)
   Genes: sfd:USDA257_c54430

Subsystem: Fluorobenzoate degradation